One subsystem of AGORA2 Eubacterium hallii DSM 3353, a genome-scale metabolic model of Eubacterium hallii DSM 3353, version 2.01: 13 reactions and 11 genes.

- L-2-amino-3-oxobutanoic acid + H+ → ammonioacetone + CO2 in the cytosol. L-2-amino-3-oxobutanoate decarboxylation (spontaneous) (EC 1.1.1.381), no gene assigned.
- ammonioacetone + H+ + NADH → 1-Aminopropan-2-ol + NAD+ in the cytosol. aminopropanol dehydrogenase (EC 1.1.1.75), no gene assigned.
- L-aspartate + ATP → 4-Phospho-L-aspartate + ADP in the cytosol. aspartate kinase, irreversible, encoded by 411469.3.2407.peg.
- L-Aspartate 4-semialdehyde + NADP+ + phosphate ⇌ 4-Phospho-L-aspartate + H+ + NADPH in the cytosol. aspartate-semialdehyde dehydrogenase (EC 1.2.1.11), encoded by 411469.3.2656_2.peg.
- L-serine + 5,6,7,8-Tetrahydrofolate ⇌ Glycine + H2O + 5,10-Methylenetetrahydrofolate in the cytosol. Glycine Hydroxymethyltransferase, Reversible (EC 2.1.2.1), encoded by 411469.3.1672.peg.
- L-homoserine + NAD+ ⇌ L-Aspartate 4-semialdehyde + H+ + NADH in the cytosol. homoserine dehydrogenase (NADH) (EC 1.1.1.3), encoded by 411469.3.2406.peg or 411469.3.2567.peg.
- L-homoserine + NADP+ ⇌ L-Aspartate 4-semialdehyde + H+ + NADPH in the cytosol. homoserine dehydrogenase (NADPH) (EC 1.1.1.3), encoded by 411469.3.2406.peg or 411469.3.2567.peg.
- ATP + L-homoserine → ADP + H+ + O-phosphonato-L-homoserine(2-) in the cytosol. homoserine kinase (EC 2.7.1.39), encoded by 411469.3.2333_6.peg.
- H2O + O-phosphonato-L-homoserine(2-) → phosphate + L-threonine in the cytosol. Threonine Synthase (EC 4.2.3.1), encoded by 411469.3.2056.peg.
- L-threonine → Acetaldehyde + Glycine in the cytosol. Threonine aldolase, encoded by 411469.3.1182.peg.
- L-threonine → 2-Oxobutanoate + Ammonium in the cytosol. L-Threonine Deaminase (EC 4.3.1.19), encoded by 411469.3.120_1.peg.
- 3-Phospho-D-glycerate + NAD+ ⇌ 3-phosphonatooxypyruvate(3-) + H+ + NADH in the cytosol. 3-Phospho-D-glycerateNAD+ 2-oxidoreductase (EC 1.1.1.95), encoded by 411469.3.2655.peg.
- 3-phosphonatooxypyruvate(3-) + L-glutamate → 2-Oxoglutarate + O-Phospho-L-serine in the cytosol. Phosphoserine Transaminase (EC 2.6.1.52), encoded by 411469.3.292_2.peg.

Subsystem: Glycine, serine, alanine, and threonine metabolism